Purine synthesis in Clostridium botulinum NCTC 2916
Subsystem of AGORA2 Clostridium botulinum NCTC 2916, a genome-scale metabolic model of Clostridium botulinum NCTC 2916, version 2.01. It holds 11 reactions and 16 genes.

reaction | equation | compartment | EC | gene rule | PMID
adenylsuccinate lyase | N6-(1,2-Dicarboxyethyl)-AMP <-> AMP + Fumarate | cytosol | 4.3.2.2 | (CBN_RS16210 or WP_004440113.1) or (WP_004440113.1 or CBN_RS16210) | -
adenylosuccinate lyase | (S)-2-[5-Amino-1-(5-phospho-D-ribosyl)imidazole-4-carboxamido]succinate <-> 5-Amino-1-(5-Phospho-D-ribosyl)imidazole-4-carboxamide + Fumarate | cytosol | 4.3.2.2 | (WP_004440113.1 or CBN_RS16210) or (CBN_RS16210 or WP_004440113.1) | -
Phosphoribosylaminoimidazolecarboxamide Formyltransferase | 10-Formyltetrahydrofolate + 5-Amino-1-(5-Phospho-D-ribosyl)imidazole-4-carboxamide <-> 5-Formamido-1-(5-phospho-D-ribosyl)imidazole-4-carboxamide + 5,6,7,8-Tetrahydrofolate | cytosol | 2.1.2.3 | CBN_RS09355 and CBN_RS09355 | -
IMP Cyclohydrolase | H2O + IMP <-> 5-Formamido-1-(5-phospho-D-ribosyl)imidazole-4-carboxamide | cytosol | 2.1.2.3, 3.5.4.10 | CBN_RS09355 and CBN_RS09355 | -
Glutamine Phosphoribosyldiphosphate Amidotransferase | L-glutamine + H2O + 5-Phospho-alpha-D-ribose 1-diphosphate -> L-glutamate + Diphosphate + 5-Phospho-beta-D-ribosylamine | cytosol | 2.4.2.14 | WP_003357998.1 or WP_003358110.1 or CBN_RS09540 or CBN_RS09370 | -
phosphoribosylglycinamide synthetase | ATP + Glycine + 5-Phospho-beta-D-ribosylamine -> ADP + N1-(5-Phospho-D-ribosyl)glycinamide + H+ + phosphate | cytosol | 6.3.4.13 | WP_003358093.1 or CBN_RS09350 | -
phosphoribosylglycinamide formyltransferase, irreversible | 10-Formyltetrahydrofolate + N1-(5-Phospho-D-ribosyl)glycinamide -> N2-Formyl-N1-(5-phospho-D-ribosyl)glycinamide + H+ + 5,6,7,8-Tetrahydrofolate | cytosol | 2.1.2.2 | (CBN_RS09360 or WP_003357901.1) or (CBN_RS09360 or WP_003357901.1) | -
Phosphoribosylformylglycinamidine Synthase | ATP + N2-Formyl-N1-(5-phospho-D-ribosyl)glycinamide + L-glutamine + H2O -> ADP + 2-(Formamido)-N1-(5-phospho-D-ribosyl)acetamidine + L-glutamate + H+ + phosphate | cytosol | 6.3.5.3 | CBN_RS15245 and unknown gene and CBN_RS15245 | -
phosphoribosylaminoimidazole synthase | ATP + 2-(Formamido)-N1-(5-phospho-D-ribosyl)acetamidine -> ADP + 5-amino-1-(5-phospho-D-ribosyl)imidazole + 2 H+ + phosphate | cytosol | 6.3.3.1 | (CBN_RS09365 or WP_003357871.1) or (WP_003357871.1 or CBN_RS09365) | -
Phosphoribosylaminoimidazole carboxylase | 5-amino-1-(5-phospho-D-ribosyl)imidazole + ATP + Bicarbonate -> 5-amino-1-(5-phospho-D-ribosyl)imidazole-4-carboxylate + ADP + H+ + phosphate | cytosol | 4.1.1.21 | CBN_RS09380 and unknown gene | -
phosphoribosylaminoimidazolesuccinocarboxamide synthase | 5-amino-1-(5-phospho-D-ribosyl)imidazole-4-carboxylate + L-aspartate + ATP -> (S)-2-[5-Amino-1-(5-phospho-D-ribosyl)imidazole-4-carboxamido]succinate + ADP + H+ + phosphate | cytosol | 6.3.2.6 | CBN_RS09375 or (CBN_RS09365 or WP_003357871.1) | -

Genes: CBN_RS16210, WP_004440113.1, CBN_RS09355, CBN_RS09380, CBN_RS09360, WP_003357901.1, WP_003357998.1, WP_003358110.1, CBN_RS09540, CBN_RS09370, WP_003358093.1, CBN_RS09350, CBN_RS09365, WP_003357871.1, CBN_RS09375, CBN_RS15245